Aliivibrio_sp_A2_bc49_testmultiplegenomes (TheMEMOLab/SalmonMicrobialGenomeAtlas_SMGA): Riboflavin metabolism
Organism: an organism or community that the file does not name
9 reactions and 7 genes.
The model file names no subsystems; reactions are grouped by the subsystem or pathway that their identifiers have in BiGG, VMH, KEGG or MetaCyc, so a group may be only a fragment of its pathway.

1. GTP 7 8 8 9 dihydrolase diphosphate forming, EC 3.5.4.25
   3 H2O + GTP -> 3 H+ + Diphosphate + Formate + 2 5 Diamino 6 hydroxy 4 5 phosphoribosylamino pyrimidine  (cytosol)
   Genes: Aliivibrio_sp._A2_bc49__testmultiplegenomes.RAST.CDS.1154 or Aliivibrio_sp._A2_bc49__testmultiplegenomes.RAST.CDS.1684

2. 2 5 Diamino 6 hydroxy 4 5 phosphoribosylamino pyrimidine 2 aminohydrolase, EC 3.5.4.26
   H2O + H+ + 2 5 Diamino 6 hydroxy 4 5 phosphoribosylamino pyrimidine -> Ammonium + 5-Amino-6-(5'-phosphoribosylamino)uracil  (cytosol)
   Genes: Aliivibrio_sp._A2_bc49__testmultiplegenomes.RAST.CDS.1686

3. 5 amino 6 5 phosphoribitylaminouracil NADP plus 1 oxidoreductase, EC 1.1.1.193
   NADP+ + 5-Amino-6-(5'-phosphoribitylamino)uracil <-> H+ + NADPH + 5-Amino-6-(5'-phosphoribosylamino)uracil  (cytosol)
   Genes: Aliivibrio_sp._A2_bc49__testmultiplegenomes.RAST.CDS.1686

4. D ribulose 5 phosphate formate lyase L 3 4 dihydroxybutan 2 one 4 phosphate forming, EC 4.1.99.12
   D-Ribulose 5-phosphate -> H+ + Formate + 3,4-dihydroxy-2-butanone 4-phosphate  (cytosol)
   Genes: Aliivibrio_sp._A2_bc49__testmultiplegenomes.RAST.CDS.1684

5. 5 amino 6 D ribitylaminouracil butanedionetransferase, EC 2.5.1.78
   4-(1-D-Ribitylamino)-5-aminouracil + 3,4-dihydroxy-2-butanone 4-phosphate -> 2 H2O + H+ + Phosphate + 6,7-Dimethyl-8-(1-D-ribityl)lumazine  (cytosol)
   Genes: Aliivibrio_sp._A2_bc49__testmultiplegenomes.RAST.CDS.1683

6. 6 7 Dimethyl 8 1 D ribityllumazine 6 7 dimethyl 8 1 D ribityllumazine 2 3 butanediyltransferase, EC 2.5.1.9
   H+ + 2 6,7-Dimethyl-8-(1-D-ribityl)lumazine -> Riboflavin + 4-(1-D-Ribitylamino)-5-aminouracil  (cytosol)
   Genes: Aliivibrio_sp._A2_bc49__testmultiplegenomes.RAST.CDS.1685 or Aliivibrio_sp._A2_bc49__testmultiplegenomes.RAST.CDS.881

7. ATP riboflavin 5 phosphotransferase, EC 2.7.1.26
   ATP + Riboflavin <-> H+ + ADP + FMN  (cytosol)
   Genes: Aliivibrio_sp._A2_bc49__testmultiplegenomes.RAST.CDS.1936

8. ATP FMN adenylyltransferase, EC 2.7.7.2
   ATP + FMN -> Diphosphate + FAD  (cytosol)
   Genes: Aliivibrio_sp._A2_bc49__testmultiplegenomes.RAST.CDS.1936

9. 2 5 diamino 6 ribitylamino 43H pyrimidinone 5 phosphate deaminase, EC 3.5.4.-
   H2O + H+ + 2,5-diamino-6-ribitylamino-4(3H)-pyrimidinone 5'-phosphate -> Ammonium + 5-Amino-6-(5'-phosphoribitylamino)uracil  (cytosol)
   Genes: Aliivibrio_sp._A2_bc49__testmultiplegenomes.RAST.CDS.1686